Glycine, serine and threonine metabolism in Lactobacillus gasseri (strain ATCC 33323 / DSM 20243)
Subsystem of Path2Models BMID000000141158, a genome-scale metabolic model of Lactobacillus gasseri (strain ATCC 33323 / DSM 20243). It holds 14 reactions and 29 genes.
The model assigns no subsystems; reactions are grouped by the KEGG pathway of their KEGG reaction, so a group may be only a fragment of its pathway. Arrows are two-way because the pipeline did not curate directions.

1. 2-Phospho-D-glycerate 2,3-phosphomutase (MNXR4195_i), EC 5.4.2.1, 5.4.2.4
   3-phospho-D-glycerate <-> 2-phospho-D-glycerate  (intracellular)
   Genes: LGAS_RS00815 or LGAS_RS01605 or LGAS_RS01630 or LGAS_RS05840 or LGAS_RS08325 or LGAS_RS08650 or LGAS_RS08655 or MetaCyc_GHTY_167_MONOMER or MetaCyc_GHTY_327_MONOMER or MetaCyc_GHTY_332_MONOMER or MetaCyc_GHTY_1188_MONOMER or MetaCyc_GHTY_1692_MONOMER or MetaCyc_GHTY_1760_MONOMER or MetaCyc_GHTY_1761_MONOMER
   KEGG R01518

2. ATP:(R)-glycerate 2-phosphotransferase (MNXR2757_i), EC 2.7.1.165, 2.7.1.31
   H(+) + 2-phospho-D-glycerate + ADP <-> D-glycerate + ATP  (intracellular)
   Genes: MetaCyc_GHTY_348_MONOMER
   KEGG R08572

3. ATP:(R)-glycerate 3-phosphotransferase (MNXR2756_i), EC 2.7.1.31
   H(+) + 3-phospho-D-glycerate + ADP <-> D-glycerate + ATP  (intracellular)
   Genes: LGAS_RS01710 or MetaCyc_GHTY_348_MONOMER
   KEGG R01514

4. D-Glycerate:NADP+ 2-oxidoreductase (MNXR3016_i), EC 1.1.1.79, 1.1.1.81, 1.1.1.92
   H(+) + 3-hydroxypyruvate + NADPH <-> D-glycerate + NADP(+)  (intracellular)
   Genes: MetaCyc_GHTY_43_MONOMER
   KEGG R01392

5. L-Aspartate-4-semialdehyde:NADP+ oxidoreductase (phosphorylating) (MNXR832_i), EC 1.2.1.11
   H(+) + 4-phosphonato-L-aspartic acid(2-) + NADPH <-> L-aspartate 4-semialdehyde + NADP(+) + phosphate  (intracellular)
   Genes: LGAS_RS05300 or MetaCyc_GHTY_1077_MONOMER
   KEGG R02291

6. L-Homoserine:NAD+ oxidoreductase (MNXR3044_i), EC 1.1.1.3
   H(+) + NADH(2-) + L-aspartate 4-semialdehyde <-> L-homoserine zwitterion + NAD(+)  (intracellular)
   Genes: LGAS_RS05290
   KEGG R01773

7. ATP:L-homoserine O-phosphotransferase (MNXR3047_i), EC 2.7.1.39
   H(+) + O-phosphonato-L-homoserine(2-) + ADP <-> ATP + L-homoserine zwitterion  (intracellular)
   Genes: thrB or MetaCyc_GHTY_1074_MONOMER
   KEGG R01771

8. L-homoserine:NADP+ oxidoreductase (MNXR3045_i), EC 1.1.1.3
   H(+) + L-aspartate 4-semialdehyde + NADPH <-> L-homoserine zwitterion + NADP(+)  (intracellular)
   Genes: LGAS_RS05290 or MetaCyc_GHTY_1075_MONOMER
   KEGG R01775

9. ATP:L-aspartate 4-phosphotransferase (MNXR861_i), EC 2.7.2.4
   ATP + L-aspartate(1-) <-> 4-phosphonato-L-aspartic acid(2-) + ADP  (intracellular)
   Genes: LGAS_RS05305 or MetaCyc_GHTY_1078_MONOMER
   KEGG R00480

10. O-phospho-L-homoserine phosphate-lyase (adding water;L-threonine-forming) (MNXR5064_i), EC 4.2.3.1, 4.2.99.2
   O-phosphonato-L-homoserine(2-) + H2O <-> L-threonine zwitterion + phosphate  (intracellular)
   Genes: thrC or MetaCyc_GHTY_1076_MONOMER
   KEGG R01466

11. S-aminomethyldihydrolipoylprotein:(6S)-tetrahydrofolate aminomethyltransferase (ammonia-forming) (MNXR55550_i), EC 2.1.2.10
   NH4(+) + dihydrolipoylprotein + (6R)-5,10-methylenetetrahydrofolate <-> (6S)-5,6,7,8-tetrahydrofolate + S(8)-aminomethyldihydrolipoylprotein  (intracellular)
   Genes: glyA
   KEGG R04125

12. 5,10-Methylenetetrahydrofolate:glycine hydroxymethyltransferase (MNXR2619_i), EC 2.1.2.1
   (6R)-5,10-methylenetetrahydrofolate + H2O + glycine <-> L-serine + (6S)-5,6,7,8-tetrahydrofolate  (intracellular)
   Genes: glyA or MetaCyc_GHTY_256_MONOMER
   KEGG R00945

13. L-Serine:glyoxylate aminotransferase (MNXR5465_i), EC 2.6.1.45
   L-serine + glyoxylate <-> glycine + 3-hydroxypyruvate  (intracellular)
   Genes: glyA
   KEGG R00588

14. L-serine ammonia-lyase (MNXR4812_i), EC 4.2.1.13, 4.3.1.15, 4.3.1.17, 4.3.1.19
   NH4(+) + pyruvate <-> L-serine  (intracellular)
   KEGG R00220